One subsystem of AGORA2 Streptococcus agalactiae GB00115, a genome-scale metabolic model of Streptococcus agalactiae GB00115, version 2.01: 19 reactions and 35 genes.

reaction | equation | compartment | EC | gene rule | PMID
5-dehydro-D-gluconate reductase | 5-Dehydro-D-gluconate + proton + Nicotinamide adenine dinucleotide phosphate - reduced <=> D-gluconate + Nicotinamide adenine dinucleotide phosphate | cytosol | 1.1.1.69 | dhuD | -
Deoxyribokinase | ATP + 2-deoxy-D-ribose => 2-deoxy-D-ribose 5-phosphate(2-) + ADP + proton | cytosol | 2.7.1.15 | WP_000065861.1 or SAG0312_RS116850 | -
2-Deoxy-D-ribose-5-phosphate acetaldehyde-lyase | 2-deoxy-D-ribose 5-phosphate(2-) <=> Acetaldehyde + Glyceraldehyde 3-phosphate | cytosol | 4.1.2.4 | SAG0312_RS118130 | -
2-dehydro-3-deoxy-D-gluconate-6-phosphate | 2-Dehydro-3-deoxy-D-gluconate 6-phosphate <=> Glyceraldehyde 3-phosphate + Pyruvate | cytosol | 4.1.2.14 | 1154903.3.1285_1.peg or 1154903.3.1723_1.peg | -
Transaldolase | Glyceraldehyde 3-phosphate + Sedoheptulose 7-phosphate <=> D-Erythrose 4-phosphate + D-Fructose 6-phosphate | cytosol | 2.2.1.2 | 1154903.3.1679_41.peg | -
Sedoheptulose 1,7-bisphosphate D-glyceraldehyde-3-phosphate-lyase | Sedoheptulose 1,7-bisphosphate <=> Dihydroxyacetone phosphate + D-Erythrose 4-phosphate | cytosol | 4.1.2.13 | SAG0312_RS116810 | -
Transketolase | D-Erythrose 4-phosphate + D-xylulose 5-phosphate(2-) <=> D-Fructose 6-phosphate + Glyceraldehyde 3-phosphate | cytosol | 2.2.1.1 | 1154903.3.1605_44.peg or 1154903.3.1606_43.peg or 1154903.3.1807_42.peg | -
Transketolase | alpha-D-Ribose 5-phosphate + D-xylulose 5-phosphate(2-) <=> Glyceraldehyde 3-phosphate + Sedoheptulose 7-phosphate | cytosol | 2.2.1.1 | 1154903.3.1605_44.peg or 1154903.3.1606_43.peg or 1154903.3.1807_42.peg | -
ATPSedoheptulose 7-phosphate 1-phosphotransferase | ATP + Sedoheptulose 7-phosphate => ADP + proton + Sedoheptulose 1,7-bisphosphate | cytosol | 2.7.1.11 | (SAG0312_RS118900 or WP_000820830.1) or SAG0312_RS111855 | -
2-Deoxy-D-Ribose 1-Phosphate 1, 5-Phosphomutase Ec:5.4.2.7 | 2-Deoxy-D-ribose 1-phosphate <=> 2-deoxy-D-ribose 5-phosphate(2-) | cytosol | 5.4.2.7 | SAG0312_RS116935 or WP_000300548.1 or SAG0312_RS118135 or SAG0312_RS112710 or WP_000077167.1_A or WP_000300547.1 or SAG0312_RS119935 or WP_000077167.1_B | -
ATP:Sedoheptulose 1-Phosphotransferase | Sedoheptulose + ATP <=> Sedoheptulose 1-phosphate + ADP + proton | cytosol | 2.7.1.3 | SAG0312_RS118855 | -
Phosphopentomutase | alpha-D-Ribose 1-phosphate <=> alpha-D-Ribose 5-phosphate | cytosol | 5.4.2.-, 5.4.2.2, 5.4.2.7 | SAG0312_RS118135 or SAG0312_RS116935 or WP_000300548.1 or SAG0312_RS119935 or WP_000077167.1_B or WP_000300547.1 or SAG0312_RS112710 or WP_000077167.1_A | -
Phosphoribosylpyrophosphate Synthetase | ATP + alpha-D-Ribose 5-phosphate <=> AMP + proton + 5-Phospho-alpha-D-ribose 1-diphosphate | cytosol | 2.7.6.1 | SAG0312_RS118220 or SAG0312_RS119870 | -
Ribose-5-Phosphate Isomerase | alpha-D-Ribose 5-phosphate <=> D-ribulose 5-phosphate(2-) | cytosol | 5.3.1.6 | 1154903.3.1513_39.peg | -
Ribulose 5-Phosphate 3-Epimerase | D-ribulose 5-phosphate(2-) <=> D-xylulose 5-phosphate(2-) | cytosol | 5.1.3.1 | (rpe or SAG0312_RS114745) or (WP_000139163.1 or SAG0312_RS112795) | -
D-Xylulose 5-phosphate D-glyceraldehyde-3-phosphate-lyase | hydrogenphosphate + D-xylulose 5-phosphate(2-) => Acetyl phosphate + Glyceraldehyde 3-phosphate + Water | cytosol | 4.1.2.22 | SAG0312_RS111985 or WP_001288407.1 | -
Ribokinase | ATP + D-ribose => ADP + proton + alpha-D-Ribose 5-phosphate | cytosol | 2.7.1.15 | WP_000065861.1 or SAG0312_RS116850 | -
D-Ribulokinase | ATP + D-ribulose => ADP + proton + D-ribulose 5-phosphate(2-) | cytosol | 2.7.1.47 | WP_000280416.1 or SAG0312_RS114110 | -
Xylulokinase | ATP + D-xylulose => ADP + proton + D-xylulose 5-phosphate(2-) | cytosol | 2.7.1.17 | SAG0312_RS111965 | -

Genes: dhuD, WP_000065861.1, SAG0312_RS116850, SAG0312_RS118130, 1154903.3.1285_1.peg, 1154903.3.1723_1.peg, SAG0312_RS116810, SAG0312_RS118855, SAG0312_RS118900, WP_000820830.1, SAG0312_RS111855, SAG0312_RS118135, SAG0312_RS116935, WP_000300548.1, SAG0312_RS119935, WP_000077167.1_B, WP_000300547.1, SAG0312_RS112710, WP_000077167.1_A, SAG0312_RS118220, SAG0312_RS119870, WP_000280416.1, SAG0312_RS114110, rpe, SAG0312_RS114745, WP_000139163.1, SAG0312_RS112795, 1154903.3.1513_39.peg, 1154903.3.1679_41.peg, 1154903.3.1605_44.peg, 1154903.3.1606_43.peg, 1154903.3.1807_42.peg, SAG0312_RS111985, WP_001288407.1, SAG0312_RS111965

Subsystem: Pentose phosphate pathway